One subsystem of Diaphorobacter-nitroreducens (paromita98/RECONSTRUCTION-OF-GENOME-SCALE-METABOLIC-MODEL), a genome-scale metabolic model of Diaphorobacter nitroreducens: 13 reactions and 7 genes.

1. 4-Carboxymethylenebut-2-en-4-olide lactonohydrolase, EC 3.1.1.45
   H2O + 4-Carboxymethylenebut-2-en-4-olide → H+ + Maleylacetate  (cytosol)
   Genes: NZ_CP016278_1_86704_87459

2. 3-oxoadipate:NAD+ oxidoreductase, EC 1.3.1.32
   H+ + NADH + Maleylacetate → NAD + 3-Oxoadipate  (cytosol)
   Genes: NZ_CP016278_1_1146172_1147626 or NZ_CP016278_1_1242320_1243795 or NZ_CP016278_1_2094797_2096215 or NZ_CP016278_1_2209637_2208204 or NZ_CP016278_1_470053_468872 or NZ_CP016278_1_747386_745956

3. 3-oxoadipate:NADP+ oxidoreductase, EC 1.3.1.32
   H+ + NADPH + Maleylacetate → NADP + 3-Oxoadipate  (cytosol)
   Genes: NZ_CP016278_1_1146172_1147626 or NZ_CP016278_1_1242320_1243795 or NZ_CP016278_1_2094797_2096215 or NZ_CP016278_1_2209637_2208204 or NZ_CP016278_1_470053_468872 or NZ_CP016278_1_747386_745956

4. 5-fluoromuconolactone lactonohydrolase, EC 3.1.1.45
   H2O + 5-Fluoromuconolactone ⇌ 2 H+ + Maleylacetate + F-  (cytosol)
   Genes: NZ_CP016278_1_86704_87459

5. 4-fluoromuconolactone lactonohydrolase, EC 3.1.1.45
   H2O + 4-Fluoromuconolactone ⇌ 2 H+ + Maleylacetate + F-  (cytosol)
   Genes: NZ_CP016278_1_86704_87459

6. Protoanemonin lactonohydrolase, EC 3.1.1.45
   H2O + Protoanemonin → H+ + cis-Acetylacrylate  (cytosol)
   Genes: NZ_CP016278_1_86704_87459

7. rxn03801, EC 3.1.1.45
   H2O + cis-2-Chlorodienelactone → H+ + 2-Chloromaleylacetate  (cytosol)
   Genes: NZ_CP016278_1_86704_87459

8. 4-carboxymethylenebut-2-en-4-olide lactonohydrolase, EC 3.1.1.45
   H2O + 2,5-Dichloro-carboxymethylenebut-2-en-4-olide → H+ + 2,5-Dichloro-4-oxohex-2-enedioate  (cytosol)
   Genes: NZ_CP016278_1_86704_87459

9. 4-carboxymethylenebut-2-en-4-olide lactonohydrolase, EC 3.1.1.45
   H2O + trans-4-Carboxymethylenebut-2-en-4-olide → H+ + Maleylacetate  (cytosol)
   Genes: NZ_CP016278_1_86704_87459

10. 2,3,5-trichlorodienelactone lactonohydrolase, EC 3.1.1.45
   H2O + 2,3,5-Trichlorodienelactone → H+ + 2,3,5-Trichloromaleylacetate  (cytosol)
   Genes: NZ_CP016278_1_86704_87459

11. dienelactone hydrolase, EC 3.1.1.45
   H2O + 3-Chloro-2-methyldienelactone → H+ + 3-Chloro-2-methylmaleylacetate  (cytosol)
   Genes: NZ_CP016278_1_86704_87459

12. dienelactone hydrolase, EC 3.1.1.45
   H2O + 2-Chloro-5-methyl-cis-dienelactone → H+ + 2-Chloro-5-methylmaleylacetate  (cytosol)
   Genes: NZ_CP016278_1_86704_87459

13. maleylacetate reductase, EC 1.3.1.32
   H+ + NADH + 5-Methylmaleylacetate → NAD + 2-Methyl-3-oxoadipate  (cytosol)
   Genes: NZ_CP016278_1_1146172_1147626 or NZ_CP016278_1_1242320_1243795 or NZ_CP016278_1_2094797_2096215 or NZ_CP016278_1_2209637_2208204 or NZ_CP016278_1_470053_468872 or NZ_CP016278_1_747386_745956

Genes: NZ_CP016278_1_1146172_1147626, NZ_CP016278_1_1242320_1243795, NZ_CP016278_1_2094797_2096215, NZ_CP016278_1_2209637_2208204, NZ_CP016278_1_470053_468872, NZ_CP016278_1_747386_745956, NZ_CP016278_1_86704_87459

Subsystem: 3,4,6-trichlorocatechol degradation